# Cardiolipin Biosynthesis CL(i-12:0/a-15:0/i-21:0/i-24:0)[rac] (SMP0363386)

Organism: Homo sapiens
Category: Metabolite Pathway / Metabolic

## Reactions among these elements
1. Dihydroxyacetone phosphate + NADH => Glycerol 3-phosphate + NAD; catalyst: Glycerol-3-phosphate dehydrogenase [NAD(+)], cytoplasmic (GPD1)
2. Isododecanoyl-CoA + Glycerol 3-phosphate => Coenzyme A + LysoPA(i-12:0/0:0); catalyst: Glycerol-3-phosphate acyltransferase (GPAM)
3. LysoPA(i-12:0/0:0) + Anteisopentadecanoyl-CoA => PA(i-12:0/a-15:0) + Coenzyme A; catalyst: 1-Acyl-sn-glycerol-3-phosphate acyltransferase epsilon (AGPAT5)
4. Cytidine triphosphate + PA(i-12:0/a-15:0) => Pyrophosphate + CDP-DG(i-12:0/a-15:0); catalyst: Phosphatidate cytidylyltransferase 2 (CDS2)
5. CDP-DG(i-12:0/a-15:0) + Glycerol 3-phosphate => PGP(i-12:0/a-15:0) + Cytidine monophosphate; catalyst: CDP-diacylglycerol--glycerol-3-phosphate 3-phosphatidyltransferase, mitochondrial (PGS1)

## Proteins
Glycerol-3-phosphate dehydrogenase [NAD(+)], cytoplasmic (GPD1, P21695); 1-Acyl-sn-glycerol-3-phosphate acyltransferase epsilon (AGPAT5, Q9NUQ2); Phosphatidate cytidylyltransferase 2 (CDS2, O95674); CDP-diacylglycerol--glycerol-3-phosphate 3-phosphatidyltransferase, mitochondrial (PGS1, Q32NB8); Phosphatidylglycerophosphatase and protein-tyrosine phosphatase 1 (PTPMT1, Q8WUK0); Cardiolipin synthase (CRLS1, Q9UJA2); Glycerol-3-phosphate acyltransferase

## Genes in the diagram
GPAM

## Metabolites
Anteisopentadecanoyl-CoA; CDP-DG(i-12:0/a-15:0); CDP-DG(i-21:0/i-24:0); Coenzyme A; Cytidine monophosphate; Cytidine triphosphate; Dihydroxyacetone phosphate; Glycerol 3-phosphate; Hydrogen Ion; Isododecanoyl-CoA; LysoPA(i-12:0/0:0); NAD; NADH; PA(i-12:0/a-15:0); PG(16:0/16:0); PGP(i-12:0/a-15:0); Phosphate; Pyrophosphate; Water

## Summary
Cardiolipin (CL) is an important component of the inner mitochondrial membrane where it constitutes about 20% of the total lipid composition. It is essential for the optimal function of numerous enzymes that are involved in mitochondrial energy metabolism (Wikipedia). Cardiolipin biosynthesis occurs mainly in the mitochondria, but there also exists an alternative synthesis route for CDP-diacylglycerol that takes place in the endoplasmic reticulum. This second route may supplement this pathway. All membrane-localized enzymes are coloured dark green in the image. First, dihydroxyacetone phosphate (or glycerone phosphate) from glycolysis is used by the cytosolic enzyme glycerol-3-phosphate dehydrogenase [NAD(+)] to synthesize sn-glycerol 3-phosphate. Second, the mitochondrial outer membrane enzyme glycerol-3-phosphate acyltransferase esterifies an acyl-group to the sn-1 position of sn-glycerol 3-phosphate to form 1-acyl-sn-glycerol 3-phosphate (lysophosphatidic acid or LPA). Third, the enzyme 1-acyl-sn-glycerol-3-phosphate acyltransferase converts LPA into phosphatidic acid (PA or 1,2-diacyl-sn-glycerol 3-phosphate) by esterifying an acyl-group to the sn-2 position of the glycerol backbone. PA is then transferred to the inner mitochondrial membrane to continue cardiolipin synthesis. Fourth, magnesium-dependent phosphatidate cytidylyltransferase catalyzes the conversion of PA into CDP-diacylglycerol. Fifth, CDP-diacylglycerol--glycerol-3-phosphate 3-phosphatidyltransferase synthesizes phosphatidylglycerophosphate (PGP). Sixth, phosphatidylglycerophosphatase and protein-tyrosine phosphatase dephosphorylates PGP to form phosphatidylglycerol (PG). Last, cardiolipin synthase catalyzes the synthesis of cardiolipin by transferring a phosphatidyl group from a second CDP-diacylglycerol to PG. It requires a divalent metal cation cofactor.

## References
PMID 16678169, PMID 21173190, PMID 22409430, PMID 16460752, PMID 24549054, PMID 7772607, PMID 14702039, PMID 17974005